Fructose and mannose metabolism in Actinobacillus pleuropneumoniae serovar 11 str 56153
Subsystem of AGORA2 Actinobacillus pleuropneumoniae serovar 11 str 56153, a genome-scale metabolic model of Actinobacillus pleuropneumoniae serovar 11 str 56153, version 2.01. It holds 18 reactions and 33 genes.

reaction | equation | compartment | EC | gene rule | PMID
ATP:D-allose 6-phosphotransferase | D-Allose + ATP <=> ADP + D-Allose 6-phosphate + H+ | cytosol | - | nagK | -
ATP:erythritol 4-phosphotransferase | ATP + Erythritol <=> ADP + D-Erythritol 4-phosphate | cytosol | - | APPSER11_RS01990 or glpK | -
Fructose-2, 6-Bisphosphate 2-Phosphatase | beta-D-fructofuranose 2,6-bisphosphate(4-) + H2O => D-Fructose 6-phosphate + phosphate | cytosol | 3.1.3.46 | APPSER11_RS04050 or APPSER11_RS09325 | -
ADP:D-fructose-6-phosphate 1-phosphotransferase | ADP + D-Fructose 6-phosphate <=> AMP + D-Fructose 1,6-bisphosphate + H+ | cytosol | - | APPSER11_RS08965 or rbsK | -
mannitol-1-phosphate 5-dehydrogenase | D-Mannitol 1-phosphate + NAD+ <=> D-Fructose 6-phosphate + H+ + NADH | cytosol | 1.1.1.17 | (APPSER11_RS08755 or DRF63_RS08940) or (APPSER11_RS08755 or DRF63_RS08940) | -
Mannose-6-Phosphate Isomerase | D-Mannose 6-phosphate <=> D-Fructose 6-phosphate | cytosol | 5.3.1.8 | APPSER11_RS07515 or manA | -
L-fucose isomerase | L-fucose <=> L-fuculose | cytosol | 5.3.1.25 | APPSER11_RS09015 or fucI | -
L-fuculokinase | ATP + L-fuculose => ADP + L-Fuculose 1-phosphate + H+ | cytosol | 2.7.1.51 | WP_005610760.1 or APPSER11_RS09020 | -
L-fuculose 1-phosphate aldolase | L-Fuculose 1-phosphate <=> Dihydroxyacetone phosphate + (S)-lactaldehyde | cytosol | 4.1.2.17 | APPSER11_RS09030 | -
D-Fructose 1-Phosphate D-Glyceraldehyde-3-Phosphate-Lyase | D-Fructose 1-phosphate <=> Dihydroxyacetone phosphate + D-Glyceraldehyde | cytosol | 4.1.2.13 | APPSER11_RS06720 | -
Triokinase | ATP + D-Glyceraldehyde => ADP + Glyceraldehyde 3-phosphate + H+ | cytosol | 2.7.1.28 | APPSER11_RS00785 or DRF63_RS00745 | -
Fucokinase | ATP + L-fucose => ADP + L-Fucose 1-phosphate + H+ | cytosol | 2.7.1.52 | WP_005609778.1 or APPSER11_RS01835 | -
Hexokinase (D-Mannose:ATP) | ATP + D-Mannose => ADP + H+ + D-Mannose 6-phosphate | cytosol | 2.7.1.1, 2.7.1.7 | - | -
Phosphomannomutase | D-Mannose 1-phosphate <=> D-Mannose 6-phosphate | cytosol | 5.4.2.8 | APPSER11_RS03455 or DRF63_RS03495 or DRF63_RS03215 | -
salicylaldehyde:NAD+ oxidoreductase | H2O + NAD+ + Salicylaldehyde <=> 2 H+ + NADH + Salicylic acid, o-Hydroxybenzoic acid | cytosol | - | asd or APPSER11_RS00095 or DRF63_RS06660 or APPSER11_RS06590 | -
xylose isomerase | D-glucose <=> D-Fructose | cytosol | 5.3.1.5 | (APPSER11_RS10160 or xylA) or (pgi or APPSER11_RS06135) | -
Hexokinase (D-Fructose:ATP) | ATP + D-Fructose => ADP + D-Fructose 6-phosphate + H+ | cytosol | 2.7.1.1, 2.7.1.4 | - | -
Ketohexokinase | ATP + D-Fructose => ADP + D-Fructose 1-phosphate + H+ | cytosol | 2.7.1.3 | APPSER11_RS08125 | -

Genes: nagK, APPSER11_RS08965, rbsK, APPSER11_RS01990, glpK, APPSER11_RS06720, APPSER11_RS04050, APPSER11_RS09325, APPSER11_RS09015, fucI, WP_005610760.1, APPSER11_RS09020, APPSER11_RS09030, WP_005609778.1, APPSER11_RS01835, APPSER11_RS08125, APPSER11_RS08755, DRF63_RS08940, APPSER11_RS07515, manA, APPSER11_RS03455, DRF63_RS03495, DRF63_RS03215, asd, APPSER11_RS00095, DRF63_RS06660, APPSER11_RS06590, APPSER11_RS00785, DRF63_RS00745, APPSER11_RS10160, xylA, pgi, APPSER11_RS06135